Chloroalkane and chloroalkene degradation in Lactobacillus crispatus
Subsystem of Lactobacillus crispatus strain UMNLC9 (Tjmoutinho/Lactobacillus), a genome-scale metabolic model of Lactobacillus crispatus. It holds 3 reactions and 2 genes.
The model file names no subsystems; reactions are grouped by the subsystem or pathway that their identifiers have in BiGG, VMH, KEGG or MetaCyc, so a group may be only a fragment of its pathway.

reaction | equation | compartment | EC | gene rule | PMID
rxn14054_c: trans-3-Chloro-2-propene-1-ol:NAD+ oxidoreductase | NAD + trans-3-Chloro-2-propene-1-ol <=> NADH + H+ + 3-Chloroallyl aldehyde | cytosol | 1.1.1.1 | 47770__SBML_DOTHSBML_DOT__peg_._593 | -
rxn14089_c: cis-3-Chloro-2-propene-1-ol:NAD+ oxidoreductase | NAD + cis-3-Chloro-2-propene-1-ol <=> NADH + H+ + cis-3-Chloroallyl aldehyde | cytosol | 1.1.1.1 | 47770__SBML_DOTHSBML_DOT__peg_._593 | -
rxn00428_c: dichloromethane chloride-lyase (adding H2O; chloride-hydrolysing; formaldehyde-forming) | H2O + Dichloromethane <=> Formaldehyde + 2 H+ + 2 Cl- | cytosol | 4.5.1.3 | 47770__SBML_DOTHSBML_DOT__peg_._1510 | -